One subsystem of 504 (emmaatlls/git_repository_emma), a genome-scale metabolic model of an organism or community that the file does not name: 16 reactions and 13 genes.
The model file names no subsystems; reactions are grouped by the subsystem or pathway that their identifiers have in BiGG, VMH, KEGG or MetaCyc, so a group may be only a fragment of its pathway.

- Acetate + ATP <-> Acetyl-adenylate + Diphosphate in the cytosol. AADb, encoded by BJFLDI_03898.
- Acetyl-adenylate + Coenzyme A <-> Acetyl-CoA + AMP in the cytosol. AADa, encoded by BJFLDI_03898.
- Acetyl-CoA + Phosphate <-> Acetyl phosphate + Coenzyme A in the cytosol. Phosphotransacetylase (EC 2.3.1.8), encoded by BJFLDI_01775.
- Hydroxy ethyl Thiamin diphosphate + Lipoamide <-> S-Acetyldihydrolipoamide + Thiamine diphosphate in the cytosol. 2-alpha-Hydroxyethylthiamine diphosphate lipoamide, encoded by BJFLDI_01190.
- Acetate + ATP + Coenzyme A -> Acetyl-CoA + AMP + Diphosphate in the cytosol. Acetyl-CoA synthetase (EC 6.2.1.1), encoded by BJFLDI_03898.
- L-Lactaldehyde + Nicotinamide adenine dinucleotide <-> H+ + Methylglyoxal + Nicotinamide adenine dinucleotide - reduced in the cytosol. Alcohol dehydrogenase (L-lactaldehyde) (EC 1.1.1.21, 1.1.1.6, 1.1.1.78), encoded by BJFLDI_03531.
- Reduced glutathione + Methylglyoxal -> (R)-S-Lactoylglutathione in the cytosol. GLYCS_I, encoded by BJFLDI_00128 or BJFLDI_02004.
- H2O + (R)-S-Lactoylglutathione -> Reduced glutathione + H+ + L-Lactate in the cytosol. GLYCS_II, encoded by BJFLDI_00505.
- Reduced glutathione + D-Lactaldehyde + Nicotinamide adenine dinucleotide <-> H+ + (R)-S-Lactoylglutathione + Nicotinamide adenine dinucleotide - reduced in the cytosol. D-Lactaldehyde NAD+ oxidoreductase (glutathione-formylating), encoded by BJFLDI_03531.
- Acetol cytosol + H+ + Nicotinamide adenine dinucleotide phosphate - reduced -> (S)-Propane-1,2-diol + Nicotinamide adenine dinucleotide phosphate in the cytosol. Aldose reductase (acetol), no gene assigned.
- ATP [cytosol] + H2O [cytosol] + Sodium [cytosol] -> ADP [cytosol] + H+ [cytosol] + Sodium [extracellular space] + Phosphate [cytosol]. Sodium transport out via ABC system (EC 3.6.3.15, 3.6.3.7), encoded by BJFLDI_03451 and BJFLDI_03452.
- H+ + Oxaloacetate -> CO2 + Pyruvate in the cytosol. Oxaloacetate decarboxylase (EC 1.1.1.38, 1.1.1.40, 4.1.1.3), encoded by BJFLDI_00980.
- Coenzyme A + Pyruvate -> Acetyl-CoA + Formate in the cytosol. Pyruvate formate lyase (EC 2.3.1.54), encoded by BJFLDI_01279.
- H+ + Pyruvate -> Acetaldehyde + CO2 in the cytosol. Pyruvate decarboxylase (EC 4.1.1.1), encoded by BJFLDI_02320.
- Acetaldehyde + H+ + Nicotinamide adenine dinucleotide - reduced <-> Ethanol + Nicotinamide adenine dinucleotide in the cytosol. Alcohol dehydrogenase  reverse rxn  acetaldehyde   ethanol (EC 1.1.1.1, 1.1.1.71), encoded by BJFLDI_03531.
- Ethanol + Nicotinamide adenine dinucleotide <-> Acetaldehyde + H+ + Nicotinamide adenine dinucleotide - reduced in the cytosol. Alcohol dehydrogenase (ethanol) (EC 1.1.1.1, 1.1.1.71), encoded by BJFLDI_02539 or BJFLDI_03531.

Subsystem: Pyruvate metabolism